Pathway: Metabolic pathways - Pomacea canaliculata (golden apple snail) (part 6 of 11)
KEGG pathway pcan01100
Organism: Pomacea canaliculata (golden apple snail) (Eukaryotes > Animals > other Protostomes > Mollusks)
Derived from the reference map by orthology, which does not show that the pathway is active here.

## Further reactions
  2-Oxoglutarate <=> L-Glutamate. L-Glutamate + NADP+ + H2O <=> 2-Oxoglutarate + Ammonia + NADPH + H+ (R00248, EC 1.4.1.3). Catalysed by glutamate dehydrogenase (NAD(P)+): 112562857.
  D-Erythrose 4-phosphate + Glycerone phosphate <=> Sedoheptulose 1,7-bisphosphate. Sedoheptulose 1,7-bisphosphate <=> Glycerone phosphate + D-Erythrose 4-phosphate (R01829, EC 4.1.2.13). Catalysed by fructose-bisphosphate aldolase, class I: 112561943, 112561944.
  Isopentenyl phosphate <=> Isopentenyl diphosphate. ATP + Isopentenyl phosphate <=> ADP + Isopentenyl diphosphate (R10093, EC 2.7.4.26). Catalysed by isopentenyl phosphate kinase: 112564276.
  3-Methyl-2-oxobutanoic acid <=> L-Valine. L-Valine + 2-Oxoglutarate <=> 3-Methyl-2-oxobutanoic acid + L-Glutamate (R01214, EC 2.6.1.42). Catalysed by branched-chain amino acid aminotransferase: 112558917, 112559241.
  (S)-3-Methyl-2-oxopentanoic acid <=> L-Isoleucine. L-Isoleucine + 2-Oxoglutarate <=> (S)-3-Methyl-2-oxopentanoic acid + L-Glutamate (R02199, EC 2.6.1.42). Catalysed by branched-chain amino acid aminotransferase: 112558917, 112559241.
  D-Glycerate <=> 2-Phospho-D-glycerate. D-Glycerate + ATP <=> 2-Phospho-D-glycerate + ADP (R08572, EC 2.7.1.165). Catalysed by glycerate 2-kinase: 112571608, 112571609.
  L-Glutamate <=> L-Glutamyl-tRNA(Glu). tRNA(Glu) + L-Glutamate + ATP <=> L-Glutamyl-tRNA(Glu) + Diphosphate + AMP (R05578, EC 6.1.1.17). Catalysed by glutamyl-tRNA synthetase: 112555138; bifunctional glutamyl/prolyl-tRNA synthetase: 112570296.
  Malonyl-[acp] methyl ester <=> 3-Ketoglutaryl-[acp] methyl ester. Malonyl-[acp] methyl ester + Malonyl-[acyl-carrier protein] <=> 3-Ketoglutaryl-[acp] methyl ester + CO2 + Acyl-carrier protein (R10115, EC 2.3.1.179). Catalysed by 3-oxoacyl-[acyl-carrier-protein] synthase II: 112561850, 112562809.
  Glutaryl-[acp] methyl ester <=> 3-Ketopimeloyl-[acp] methyl ester. Glutaryl-[acp] methyl ester + Malonyl-[acyl-carrier protein] <=> 3-Ketopimeloyl-[acp] methyl ester + CO2 + Acyl-carrier protein (R10119, EC 2.3.1.179). Catalysed by 3-oxoacyl-[acyl-carrier-protein] synthase II: 112561850, 112562809.
  Dodecanoyl-[acyl-carrier protein] <=> Dodecanoic acid. Dodecanoyl-[acyl-carrier protein] + H2O <=> Acyl-carrier protein + Dodecanoic acid (R04014, EC 3.1.2.21). Catalysed by medium-chain acyl-[acyl-carrier-protein] hydrolase: 112565315.
  Uridine <=> alpha-D-Ribose 1-phosphate. Uridine + Orthophosphate <=> Uracil + alpha-D-Ribose 1-phosphate (R01876, EC 2.4.2.3). Catalysed by uridine phosphorylase: 112556038, 112557040.
  Riboflavin <=> FMN. ATP + Riboflavin <=> ADP + FMN (R00549, EC 2.7.1.26). Catalysed by riboflavin kinase: 112556792.
  FMN <=> FAD. ATP + FMN <=> Diphosphate + FAD (R00161, EC 2.7.7.2). Catalysed by FAD synthetase: 112558976.
  5-Methoxy-2-methyl-3-(all-trans-polyprenyl)benzene-1,4-diol <=> 3-Demethylubiquinol. 5-Methoxy-2-methyl-3-(all-trans-polyprenyl)benzene-1,4-diol + Reduced acceptor + Oxygen <=> 3-Demethylubiquinol + Acceptor + H2O (R12067, EC 1.14.99.60). Catalysed by 3-demethoxyubiquinol 3-hydroxylase: 112574402.
  LL-2,6-Diaminoheptanedioate <=> meso-2,6-Diaminoheptanedioate (R02735, EC 5.1.1.7). Catalysed by diaminopimelate epimerase: 112560326.
  meso-2,6-Diaminoheptanedioate <=> L-Lysine. meso-2,6-Diaminoheptanedioate <=> L-Lysine + CO2 (R00451, EC 4.1.1.20). Catalysed by diaminopimelate decarboxylase: 112570779.
  L-Cystathionine <=> L-Homocysteine. L-Cystathionine + H2O <=> L-Homocysteine + Ammonia + Pyruvate (R01286, EC 4.4.1.13). Catalysed by kynurenine---oxoglutarate transaminase / cysteine-S-conjugate beta-lyase / glutamine---phenylpyruvate transaminase: 112576260.
  L-Homocysteine <=> L-Methionine. 5-Methyltetrahydrofolate + L-Homocysteine <=> Tetrahydrofolate + L-Methionine (R00946, EC 2.1.1.13). Catalysed by 5-methyltetrahydrofolate--homocysteine methyltransferase: 112569910.
  Cob(II)yrinate a,c diamide <=> Adenosyl cobyrinate a,c diamide. 2 ATP + 2 Cob(II)yrinate a,c diamide + [Reduced NADPH---hemoprotein reductase] <=> 2 Triphosphate + 2 Adenosyl cobyrinate a,c diamide + [Oxidized NADPH---hemoprotein reductase] (R12184, EC 2.5.1.17). Catalysed by cob(I)alamin adenosyltransferase: 112563153.
  5-Carboxy-2-pentenoyl-CoA <=> (3S)-3-Hydroxyadipyl-CoA. 5-Carboxy-2-pentenoyl-CoA + H2O <=> (3S)-3-Hydroxyadipyl-CoA (R06942, EC 4.2.1.17). Catalysed by enoyl-CoA hydratase: 112570641; enoyl-CoA hydratase / 3-hydroxyacyl-CoA dehydrogenase / 3,2-trans-enoyl-CoA isomerase: 112564830; enoyl-CoA hydratase / long-chain 3-hydroxyacyl-CoA dehydrogenase: 112574360.
  (3S)-3-Hydroxyadipyl-CoA <=> 3-Oxoadipyl-CoA. (3S)-3-Hydroxyadipyl-CoA + NAD+ <=> 3-Oxoadipyl-CoA + NADH + H+ (R06941, EC 1.1.1.35). Catalysed by 3-hydroxyacyl-CoA dehydrogenase: 112569773; enoyl-CoA hydratase / 3-hydroxyacyl-CoA dehydrogenase / 3,2-trans-enoyl-CoA isomerase: 112564830.
  D-Fructose 6-phosphate <=> D-Mannose 6-phosphate. D-Mannose 6-phosphate <=> D-Fructose 6-phosphate (R00772, EC 5.3.1.8). Catalysed by mannose-6-phosphate isomerase: 112555878.
  L-Galactose <=> L-Galactono-1,4-lactone. L-Galactose + NAD+ <=> L-Galactono-1,4-lactone + NADH + H+ (R07675, EC 1.1.1.122). Catalysed by D-threo-aldose 1-dehydrogenase: 112559491.
  Oxaloacetate <=> L-Aspartate. L-Aspartate + 2-Oxoglutarate <=> Oxaloacetate + L-Glutamate (R00355, EC 2.6.1.1). Catalysed by aspartate aminotransferase, cytoplasmic: 112564342; aspartate aminotransferase, mitochondrial: 112577058.
  Pyruvate <=> L-Alanine. L-Alanine + 2-Oxoglutarate <=> Pyruvate + L-Glutamate (R00258, EC 2.6.1.2). Catalysed by alanine transaminase: 112571807, 112577063.
  L-Glutamate <=> N-Acetyl-L-glutamate. Acetyl-CoA + L-Glutamate <=> CoA + N-Acetyl-L-glutamate (R00259, EC 2.3.1.1). Catalysed by N-acetylglutamate synthase: 112562615.
  7,8-Dihydroneopterin 3'-triphosphate <=> 6-Carboxy-5,6,7,8-tetrahydropterin. 7,8-Dihydroneopterin 3'-triphosphate + H2O <=> 6-Carboxy-5,6,7,8-tetrahydropterin + Acetaldehyde + Triphosphate (R09959, EC 4.1.2.50). Catalysed by 6-pyruvoyltetrahydropterin/6-carboxytetrahydropterin synthase: 112554183.
  Acetate <=> Acetyl-CoA. ATP + Acetate + CoA <=> AMP + Diphosphate + Acetyl-CoA (R00235, EC 6.2.1.1). Catalysed by acetyl-CoA synthetase: 112573112.
  2-Oxo-3-hydroxy-4-phosphobutanoate <=> O-Phospho-4-hydroxy-L-threonine. O-Phospho-4-hydroxy-L-threonine + 2-Oxoglutarate <=> 2-Oxo-3-hydroxy-4-phosphobutanoate + L-Glutamate (R05085, EC 2.6.1.52). Catalysed by phosphoserine aminotransferase: 112557253.
  Pyridoxine phosphate <=> Pyridoxal phosphate. Pyridoxine phosphate + Oxygen <=> Hydrogen peroxide + Pyridoxal phosphate (R00278, EC 1.4.3.5). Catalysed by pyridoxamine 5'-phosphate oxidase: 112563472.
  Phosphoenolpyruvate <=> 3-Phosphonopyruvate (R00661, EC 5.4.2.9). Catalysed by phosphoenolpyruvate phosphomutase: 112561240.
  3-Phosphonopyruvate <=> Phosphonoacetaldehyde. 3-Phosphonopyruvate <=> Phosphonoacetaldehyde + CO2 (R04053, EC 4.1.1.82). Catalysed by phosphonopyruvate decarboxylase: 112559357.
  Thiamin monophosphate <=> Thiamine. Thiamin monophosphate + H2O <=> Thiamine + Orthophosphate (R02135, EC 3.1.3.1, 3.1.3.2). Catalysed by alkaline phosphatase: 112555578, 112558268, 112558269, 112560047, 112560048, 112560557; low molecular weight phosphotyrosine protein phosphatase: 112559754.
  Thiamine <=> Thiamin diphosphate. ATP + Thiamine <=> AMP + Thiamin diphosphate (R00619, EC 2.7.6.2). Catalysed by thiamine pyrophosphokinase: 112556175.
  L-Tryptophan <=> Tryptamine. L-Tryptophan <=> Tryptamine + CO2 (R00685, EC 4.1.1.105, 4.1.1.28). Catalysed by aromatic-L-amino-acid/L-tryptophan decarboxylase: 112576021.
  5alpha-Pregnan-17alpha-ol-3,20-dione <=> 5alpha-Pregnane-3alpha,17alpha-diol-20-one. 5alpha-Pregnan-17alpha-ol-3,20-dione + NADH + H+ <=> 5alpha-Pregnane-3alpha,17alpha-diol-20-one + NAD+ (R13216, EC 1.1.1.239). Catalysed by 17beta-estradiol 17-dehydrogenase / all-trans-retinol dehydrogenase (NAD+) / 3alpha(17beta)-hydroxysteroid dehydrogenase (NAD+): 112563790, 112563794, 112563795.
  Androstan-3alpha,17beta-diol <=> Dihydrotestosterone. Androstan-3alpha,17beta-diol + NAD+ <=> Dihydrotestosterone + NADH + H+ (R04330, EC 1.1.1.239). Catalysed by 17beta-estradiol 17-dehydrogenase / all-trans-retinol dehydrogenase (NAD+) / 3alpha(17beta)-hydroxysteroid dehydrogenase (NAD+): 112563790, 112563794, 112563795.
  2-trans,6-trans-Farnesal <=> Farnesoic acid. 2-trans,6-trans-Farnesal + NAD+ + H2O <=> Farnesoic acid + NADH + H+ (R08146, EC 1.2.1.3). Catalysed by aldehyde dehydrogenase (NAD+): 112554276, 112566866.
  L-Threonine <=> 2-Oxobutanoate. L-Threonine <=> 2-Oxobutanoate + Ammonia (R00996, EC 4.3.1.19). Catalysed by threonine dehydratase: 112574492; L-serine/L-threonine ammonia-lyase: 112562693.
  L-Cystathionine <=> L-Cysteine. L-Cystathionine + H2O <=> L-Cysteine + Ammonia + 2-Oxobutanoate (R01001, EC 4.4.1.1). Catalysed by cystathionine gamma-lyase: 112573962, 112573963, 112573975.
  L-Tyrosine <=> Tyramine. L-Tyrosine <=> Tyramine + CO2 (R00736, EC 4.1.1.28). Catalysed by aromatic-L-amino-acid/L-tryptophan decarboxylase: 112576021.
  Ammonia <=> L-Glutamine. ATP + L-Glutamate + Ammonia <=> ADP + Orthophosphate + L-Glutamine (R00253, EC 6.3.1.2). Catalysed by glutamine synthetase: 112574735, 112574736, 112575231, 112575232, 112575665, 112576064.
  (2R)-3-Sulfolactate <=> 3-Sulfopyruvate. (2R)-3-Sulfolactate + NAD+ <=> 3-Sulfopyruvate + NADH + H+ (R07136, EC 1.1.1.37). Catalysed by malate dehydrogenase: 112570511; malate dehydrogenase: 112561063.
  N-Acetylornithine <=> L-Ornithine. N-Acetylornithine + H2O <=> Acetate + L-Ornithine (R00669, EC 3.5.1.14). Catalysed by aminoacylase: 112571574.
  L-Aspartate <=> beta-Alanine. L-Aspartate <=> beta-Alanine + CO2 (R00489, EC 4.1.1.11, 4.1.1.15). Catalysed by glutamate decarboxylase: 112556020; sulfinoalanine decarboxylase / aspartate 1-decarboxylase: 112556462, 112558080.
  (GalNAc)2 (GlcA)1 (LIdoA)1 (S)3 <=> (GalNAc)2 (GlcA)1 (LIdoA)1 (S)2. G13041 + H2O <=> G13042 + Sulfate (R07821, EC 3.1.6.13). Catalysed by iduronate 2-sulfatase: 112559502, 112559503, 112559504, 112559583, 112559713.
  Acetoacetate <=> (R)-3-Hydroxybutanoate. (R)-3-Hydroxybutanoate + NAD+ <=> Acetoacetate + NADH + H+ (R01361, EC 1.1.1.30). Catalysed by 3-hydroxybutyrate dehydrogenase: 112556531, 112557891, 112565443, 112565456, 112567999, 112572413.
  Spermine <=> 3-Aminopropanal. Spermine + Oxygen + H2O <=> Spermidine + 3-Aminopropanal + Hydrogen peroxide (R09076, EC 1.5.3.16, 1.5.3.17). Catalysed by spermine oxidase: 112561249, 112564869, 112565057; polyamine oxidase: 112562815.
  3-Aminopropanal <=> beta-Alanine. 3-Aminopropanal + NAD+ + H2O <=> beta-Alanine + NADH + H+ (R00904, EC 1.2.1.3). Catalysed by aldehyde dehydrogenase (NAD+): 112554276, 112566866; aldehyde dehydrogenase family 9 member A1: 112564937; aldehyde dehydrogenase family 7 member A1: 112553791.
  S-(Hercyn-2-yl)-L-cysteine S-oxide <=> Ergothioneine. S-(Hercyn-2-yl)-L-cysteine S-oxide + Reduced acceptor <=> Ergothioneine + Pyruvate + Ammonia + Acceptor (R11023, EC 4.4.1.36). Catalysed by hercynylcysteine S-oxide lyase: 112576125, 112576242.
  N-Acetyl-alpha-D-galactosamine 1-phosphate <=> UDP-N-acetyl-D-galactosamine. UTP + N-Acetyl-alpha-D-galactosamine 1-phosphate <=> Diphosphate + UDP-N-acetyl-D-galactosamine (R10183, EC 2.7.7.83). Catalysed by UDP-N-acetylglucosamine/UDP-N-acetylgalactosamine diphosphorylase: 112560596.
  Androstenedione <=> Testosterone. Testosterone + NAD+ <=> Androstenedione + NADH + H+ (R01836, EC 1.1.1.239). Catalysed by 17beta-estradiol 17-dehydrogenase / all-trans-retinol dehydrogenase (NAD+) / 3alpha(17beta)-hydroxysteroid dehydrogenase (NAD+): 112563790, 112563794, 112563795; 17beta-estradiol 17-dehydrogenase / 3alpha(17beta)-hydroxysteroid dehydrogenase (NAD+) / 3-oxoacyl-[acyl-carrier protein] reductase alpha subunit: 112575234.
  Cortisol <=> Cortisone. Cortisol + NADP+ <=> Cortisone + NADPH + H+ (R02836, EC 1.1.1.146). Catalysed by corticosteroid 11-beta-dehydrogenase isozyme 1: 112558142.
  Glycerone <=> Glycerone phosphate. ATP + Glycerone <=> ADP + Glycerone phosphate (R01011, EC 2.7.1.29). Catalysed by triose/dihydroxyacetone kinase / FAD-AMP lyase (cyclizing): 112571225.
  (S)-Malate <=> Pyruvate + CO2. (S)-Malate + NADP+ <=> Pyruvate + CO2 + NADPH + H+ (R00216, EC 1.1.1.40). Catalysed by malate dehydrogenase (oxaloacetate-decarboxylating)(NADP+): 112565732, 112567108.
  Sulfate <=> Adenylyl sulfate. ATP + Sulfate <=> Diphosphate + Adenylyl sulfate (R00529, EC 2.7.7.4). Catalysed by 3'-phosphoadenosine 5'-phosphosulfate synthase: 112557785.
  Adenylyl sulfate <=> 3'-Phosphoadenylyl sulfate. ATP + Adenylyl sulfate <=> ADP + 3'-Phosphoadenylyl sulfate (R00509, EC 2.7.1.25). Catalysed by 3'-phosphoadenosine 5'-phosphosulfate synthase: 112557785.
  Sulfite <=> Hydrogen sulfide. Hydrogen sulfide + 3 NADP+ + 3 H2O <=> Sulfite + 3 NADPH + 3 H+ (R00858, EC 1.8.1.2). Catalysed by sulfite reductase (NADPH) flavoprotein alpha-component: 112576619.
  2,5-Dioxopentanoate <=> 2-Oxoglutarate. 2,5-Dioxopentanoate + NADP+ + H2O <=> 2-Oxoglutarate + NADPH + H+ (R00264, EC 1.2.1.3). Catalysed by aldehyde dehydrogenase (NAD+): 112554276, 112566866.
  Phenylpyruvate <=> L-Phenylalanine. L-Phenylalanine + 2-Oxoglutarate <=> Phenylpyruvate + L-Glutamate (R00694, EC 2.6.1.1, 2.6.1.5). Catalysed by tyrosine aminotransferase: 112576542; aspartate aminotransferase, cytoplasmic: 112564342; aspartate aminotransferase, mitochondrial: 112577058.
  L-Glutamate 5-semialdehyde <=> L-Glutamate. L-Glutamate 5-semialdehyde + NADP+ + H2O <=> L-Glutamate + NADPH + H+ (R13148, EC 1.2.1.88). Catalysed by 1-pyrroline-5-carboxylate dehydrogenase: 112556872.
  Betaine <=> N,N-Dimethylglycine. Betaine + L-Homocysteine <=> N,N-Dimethylglycine + L-Methionine (R02821, EC 2.1.1.5). Catalysed by betaine-homocysteine S-methyltransferase: 112572659.
  UDP-glucuronate <=> UDP-D-xylose. UDP-glucuronate <=> UDP-D-xylose + CO2 (R01384, EC 4.1.1.35). Catalysed by UDP-glucuronate decarboxylase: 112554767.
  myo-Inositol <=> D-Glucuronate. myo-Inositol + Oxygen <=> D-Glucuronate + H2O (R01184, EC 1.13.99.1). Catalysed by inositol oxygenase: 112558078.
  N-Acetyl-D-glucosamine <=> N-Acetyl-D-glucosamine 6-phosphate. ATP + N-Acetyl-D-glucosamine <=> ADP + N-Acetyl-D-glucosamine 6-phosphate (R01201, EC 2.7.1.59). Catalysed by N-acetylglucosamine kinase: 112563494.
  O-Acetyl-L-serine + Hydrogen sulfide <=> L-Cysteine. O-Acetyl-L-serine + Hydrogen sulfide <=> L-Cysteine + Acetate (R00897, EC 2.5.1.47). Catalysed by cysteine synthase: 112557489.
  L-Ornithine <=> Putrescine. L-Ornithine <=> Putrescine + CO2 (R00670, EC 4.1.1.17). Catalysed by ornithine decarboxylase: 112568480, 112568481, 112568482, 112568602, 112573592.
  N-Acylsphingosine <=> Glucosylceramide. UDP-glucose + N-Acylsphingosine <=> UDP + Glucosylceramide (R01497, EC 2.4.1.80). Catalysed by ceramide glucosyltransferase: 112554206, 112561786, 112569428.
  Lc3Cer <=> Lc4Cer. UDP-D-galactose + Lc3Cer <=> UDP + Lc4Cer (R06006, EC 2.4.1.86). Catalysed by beta-1,3-galactosyltransferase 1: 112556556, 112558315, 112573999, 112576829.
  Lc3Cer <=> Paragloboside. UDP-D-galactose + Lc3Cer <=> UDP + Paragloboside (R05977, EC 2.4.1.-). Catalysed by beta-1,4-galactosyltransferase 3: 112563538.
  Hexadecanoic acid <=> Palmitoyl-CoA. ATP + Hexadecanoic acid + CoA <=> AMP + Palmitoyl-CoA + Diphosphate (R01280, EC 6.2.1.3). Catalysed by long-chain-fatty-acid---CoA ligase: 112555923, 112557822, 112572438, 112573457; long-chain-fatty-acid---CoA ligase: 112554236.
  Ubiquinone + NADH + H+ => Ubiquinol + NAD+. Ubiquinone + NADH + H+ + 4 H+ <=> Ubiquinol + NAD+ + 4 H+ (R11945, EC 7.1.1.2). Catalysed by NADH-ubiquinone oxidoreductase chain 1: ND1 (19909181); NADH-ubiquinone oxidoreductase chain 2: ND2 (19909190); NADH-ubiquinone oxidoreductase chain 3: ND3 (19909189); NADH-ubiquinone oxidoreductase chain 4: ND4 (19909186); NADH-ubiquinone oxidoreductase chain 4L: ND4L (19909185); NADH-ubiquinone oxidoreductase chain 5: ND5 (19909187); NADH-ubiquinone oxidoreductase chain 6: ND6 (19909183); NADH dehydrogenase (ubiquinone) Fe-S protein 1: 112564482; NADH dehydrogenase (ubiquinone) Fe-S protein 2: 112567748, 112567992; NADH dehydrogenase (ubiquinone) Fe-S protein 3: 112576862; NADH dehydrogenase (ubiquinone) Fe-S protein 7: 112554201; NADH dehydrogenase (ubiquinone) Fe-S protein 8: 112562319; NADH dehydrogenase (ubiquinone) flavoprotein 1: 112562363; NADH dehydrogenase (ubiquinone) flavoprotein 2: 112576658.
  Ubiquinone + Succinate <=> Ubiquinol + Fumarate (R13223, EC 1.3.5.1). Catalysed by succinate dehydrogenase (ubiquinone) flavoprotein subunit: 112562911; succinate dehydrogenase (ubiquinone) iron-sulfur subunit: 112557127.
  D-Ribose 5-phosphate <=> 5-Phospho-alpha-D-ribose 1-diphosphate. ATP + D-Ribose 5-phosphate <=> AMP + 5-Phospho-alpha-D-ribose 1-diphosphate (R01049, EC 2.7.6.1). Catalysed by ribose-phosphate pyrophosphokinase: 112560691, 112564560.
  (Glc)3 (GlcNAc)2 (Man)9 (PP-Dol)1 + Protein asparagine <=> Dolichyl diphosphate + (Glc)3 (GlcNAc)2 (Man)9 (Asn)1. Protein asparagine + G00008 <=> Dolichyl diphosphate + G00009 (R05976, EC 2.4.99.18). Catalysed by dolichyl-diphosphooligosaccharide---protein glycosyltransferase: 112558394, 112561370; dolichyl-diphosphooligosaccharide---protein glycosyltransferase subunit 1 (ribophorin I): 112571528; dolichyl-diphosphooligosaccharide---protein glycosyltransferase subunit 2 (ribophorin II): 112563241; dolichyl-diphosphooligosaccharide---protein glycosyltransferase subunit DDOST/WBP1: 112558365.
  ADP + Orthophosphate <=> ATP + H2O. ATP + H2O <=> ADP + Orthophosphate (R00086, EC 3.6.1.15, 3.6.1.5). Catalysed by apyrase: 112565406; nucleoside-triphosphatase: 112562739.
  D-Ribose 5-phosphate + D-Glyceraldehyde 3-phosphate + L-Glutamine <=> Pyridoxal phosphate. D-Ribose 5-phosphate + D-Glyceraldehyde 3-phosphate + L-Glutamine <=> Pyridoxal phosphate + L-Glutamate + 3 H2O + Orthophosphate (R10089, EC 4.3.3.6). Catalysed by pyridoxal 5'-phosphate synthase pdxS subunit: 112558919; pyridoxal 5'-phosphate synthase pdxT subunit: 112558922.
  Malonyl-[acyl-carrier protein] + Hexadecanoyl-[acp] <=> 3-Oxostearoyl-[acp]. Hexadecanoyl-[acp] + Malonyl-[acyl-carrier protein] <=> 3-Oxostearoyl-[acp] + Acyl-carrier protein + CO2 (R07762, EC 2.3.1.179, 2.3.1.199). Catalysed by 3-oxoacyl-[acyl-carrier-protein] synthase II: 112561850, 112562809; elongation of very long chain fatty acids protein 6: 112559198.
  Octanoyl-[acp] <=> Octanoic acid. Octanoyl-[acp] + H2O <=> Acyl-carrier protein + Octanoic acid (R08157, EC 3.1.2.21). Catalysed by medium-chain acyl-[acyl-carrier-protein] hydrolase: 112565315.
  Decanoyl-[acp] <=> Decanoic acid. Decanoyl-[acp] + H2O <=> Acyl-carrier protein + Decanoic acid (R08158, EC 3.1.2.21). Catalysed by medium-chain acyl-[acyl-carrier-protein] hydrolase: 112565315.
  Tetradecanoyl-[acp] <=> Tetradecanoic acid. Tetradecanoyl-[acp] + H2O <=> Acyl-carrier protein + Tetradecanoic acid (R08159, EC 3.1.2.14). Catalysed by fatty acid synthase, animal type: 112557139.
  Hexadecanoyl-[acp] <=> Hexadecanoic acid. Hexadecanoyl-[acp] + H2O <=> Acyl-carrier protein + Hexadecanoic acid (R01706, EC 2.3.1.85). Catalysed by fatty acid synthase, animal type: 112557139.
  Hexadecanoic acid <=> Palmitoyl-CoA. Palmitoyl-CoA + H2O <=> CoA + Hexadecanoic acid (R01274, EC 3.1.2.22). Catalysed by palmitoyl-protein thioesterase: 112574595, 112576015.
  Palmitoyl-CoA + Retinol <=> CoA + Retinyl palmitate (R02367, EC 2.3.1.76). Catalysed by diacylglycerol O-acyltransferase 1: 112553384.
  Links Retinyl palmitate and Hexadecanoic acid + Retinol. Retinyl palmitate + H2O <=> Retinol + Hexadecanoic acid (R02368, EC 3.1.1.-). Catalysed by patatin-like phospholipase domain-containing protein 4: 112554807.
  Retinol <=> Retinal. Retinol + NAD+ <=> Retinal + NADH + H+ (R02124, EC 1.1.1.1, 1.1.1.105). Catalysed by S-(hydroxymethyl)glutathione dehydrogenase / alcohol dehydrogenase: 112557442; 17beta-estradiol 17-dehydrogenase / all-trans-retinol dehydrogenase (NAD+) / 3alpha(17beta)-hydroxysteroid dehydrogenase (NAD+): 112563790, 112563794, 112563795; all-trans-retinol dehydrogenase (NAD+): 112562173, 112562174.
  Retinal <=> beta-Carotene. beta-Carotene + Oxygen <=> 2 Retinal (R00032, EC 1.13.11.63). Catalysed by beta-carotene 15,15'-dioxygenase: 112574255.
  Retinal <=> Retinoate. Retinal + NAD+ + H2O <=> Retinoate + NADH + H+ (R02123, EC 1.2.1.36). Catalysed by retinal dehydrogenase: 112555783.
  Links Retinol and Retinyl ester. Acyl-CoA + Retinol <=> CoA + Retinyl ester (R02366, EC 2.3.1.76). Catalysed by diacylglycerol O-acyltransferase 1: 112553384.
  Links Retinyl ester and 11-cis-Retinol. Retinyl ester + H2O <=> 11-cis-Retinol + Fatty acid (R08388, EC 3.1.1.64). Catalysed by retinoid isomerohydrolase / lutein isomerase: 112555861.
  11-cis-Retinol <=> 11-cis-Retinyl palmitate. Palmitoyl-CoA + 11-cis-Retinol <=> CoA + 11-cis-Retinyl palmitate (R08381, EC 2.3.1.76). Catalysed by diacylglycerol O-acyltransferase 1: 112553384.
  11-cis-Retinol <=> 11-cis-Retinyl palmitate. Palmitoylphosphatidylcholine + 11-cis-Retinol <=> 11-cis-Retinyl palmitate + 2-Acyl-sn-glycero-3-phosphocholine (R08389, EC 2.3.1.135). Catalysed by phosphatidylcholine-retinol O-acyltransferase: 112574694, 112576349.
  Retinol <=> Retinal. Retinol + NADP+ <=> Retinal + NADPH + H+ (R08379, EC 1.1.1.300). Catalysed by dehydrogenase/reductase SDR family member 4: 112577144; retinol dehydrogenase 12: 112554670, 112560985, 112564926, 112570333, 112571056.
  Links Retinol and Retinyl ester. Phosphatidylcholine + Retinol <=> 2-Acyl-sn-glycero-3-phosphocholine + Retinyl ester (R08387, EC 2.3.1.135). Catalysed by phosphatidylcholine-retinol O-acyltransferase: 112574694, 112576349.
  CoA <=> Acyl-carrier protein. CoA + Apo-[acyl-carrier protein] <=> Adenosine 3',5'-bisphosphate + Acyl-carrier protein (R01625, EC 2.7.8.-). Catalysed by 4'-phosphopantetheinyl transferase: 112558622.
  Acetyl-CoA <=> Malonyl-CoA. Malonyl-CoA <=> Acetyl-CoA + CO2 (R00233, EC 4.1.1.9). Catalysed by malonyl-CoA decarboxylase: 112566406.
  Malonyl-CoA <=> Very-long-chain 3-oxoacyl-CoA. Very-long-chain acyl-CoA + Malonyl-CoA <=> Very-long-chain 3-oxoacyl-CoA + CO2 + CoA (R10825, EC 2.3.1.199). Catalysed by elongation of very long chain fatty acids protein 6: 112559198; elongation of very long chain fatty acids protein 2: 112573888; elongation of very long chain fatty acids protein 4: 112558670, 112558671, 112573450, 112573605, 112573626, 112573795; elongation of very long chain fatty acids protein 7: 112573733.
  Acetoacetyl-CoA <=> Acetoacetate. ATP + Acetoacetate + CoA <=> AMP + Diphosphate + Acetoacetyl-CoA (R01357, EC 6.2.1.16). Catalysed by acetoacetyl-CoA synthetase: 112561613.
  Cholesterol <=> 7-Dehydrocholesterol. Cholesterol + Oxygen + NADH + H+ <=> 7-Dehydrocholesterol + NAD+ + 2 H2O (R11007, EC 1.14.19.21). Catalysed by cholesterol 7-desaturase: 112575618.
  Cholesterol <=> 7-Dehydrocholesterol. Cholesterol + Oxygen + NADPH + H+ <=> 7-Dehydrocholesterol + NADP+ + 2 H2O (R11008, EC 1.14.19.21). Catalysed by cholesterol 7-desaturase: 112575618.
  Episterol <=> 5,7,24(28)-Ergostatrienol. Episterol + 2 Ferrocytochrome b5 + Oxygen + 2 H+ <=> 5,7,24(28)-Ergostatrienol + 2 Ferricytochrome b5 + 2 H2O (R07505). Catalysed by Delta7-sterol 5-desaturase: 112567998.
  24-Methylenecholesterol <=> 24-epi-Campesterol. 24-Methylenecholesterol + NADPH + H+ <=> 24-epi-Campesterol + NADP+ (R11096, EC 1.3.1.-). Catalysed by Delta24-sterol reductase: 112574560.
  beta-Alanine <=> beta-Alanyl-L-lysine. ATP + L-Lysine + beta-Alanine <=> ADP + Orthophosphate + beta-Alanyl-L-lysine (R00910, EC 6.3.2.11). Catalysed by carnosine synthase: 112554628.
  beta-Alanine <=> Carnosine. ATP + L-Histidine + beta-Alanine <=> ADP + Orthophosphate + Carnosine (R01164, EC 6.3.2.11). Catalysed by carnosine synthase: 112554628.
  Carnosine <=> beta-Alanyl-N(pi)-methyl-L-histidine. S-Adenosyl-L-methionine + Carnosine <=> S-Adenosyl-L-homocysteine + beta-Alanyl-N(pi)-methyl-L-histidine (R02144, EC 2.1.1.22). Catalysed by carnosine N-methyltransferase: 112556200.
  beta-Alanine <=> Carnosine. Carnosine + H2O <=> beta-Alanine + L-Histidine (R01166, EC 3.4.13.18). Catalysed by cytosolic nonspecific dipeptidase: 112560591.
  beta-Alanine + N(pi)-Methyl-L-histidine <=> beta-Alanyl-N(pi)-methyl-L-histidine. ATP + N(pi)-Methyl-L-histidine + beta-Alanine <=> ADP + Orthophosphate + beta-Alanyl-N(pi)-methyl-L-histidine (R03286, EC 6.3.2.11). Catalysed by carnosine synthase: 112554628.
  3-Oxopropanoate <=> beta-Alanine. beta-Alanine + 2-Oxoglutarate <=> 3-Oxopropanoate + L-Glutamate (R00908, EC 2.6.1.19). Catalysed by 4-aminobutyrate aminotransferase / (S)-3-amino-2-methylpropionate transaminase: 112553977.
  Propanoyl-CoA <=> (S)-Methylmalonyl-CoA. (S)-Methylmalonyl-CoA <=> Propanoyl-CoA + CO2 (R00923, EC 4.1.1.-). Catalysed by ethylmalonyl-CoA/methylmalonyl-CoA decarboxylase: 112573749.
  Methylmalonate <=> (R)-Methylmalonyl-CoA. Methylmalonate + CoA + ATP <=> (R)-Methylmalonyl-CoA + AMP + Diphosphate (R03383, EC 6.2.1.-). Catalysed by malonyl-CoA/methylmalonyl-CoA synthetase: 112576533.
  Propanoyl-CoA <=> 2-Methylacetoacetyl-CoA. Propanoyl-CoA + Acetyl-CoA <=> CoA + 2-Methylacetoacetyl-CoA (R00927, EC 2.3.1.16). Catalysed by acetyl-CoA acyltransferase 2: 112560427; acetyl-CoA acyltransferase: 112574361; acetyl-CoA acyltransferase 1: 112564571.
  Propanoyl-CoA <=> Enzyme N6-(S-propyldihydrolipoyl)lysine. Propanoyl-CoA + Enzyme N6-(dihydrolipoyl)lysine <=> CoA + Enzyme N6-(S-propyldihydrolipoyl)lysine (R10998, EC 2.3.1.168). Catalysed by 2-oxoisovalerate dehydrogenase E2 component (dihydrolipoyl transacylase): 112574494.
  L-Glutamate <=> L-Glutamine. L-Glutamine + H2O <=> L-Glutamate + Ammonia (R00256, EC 3.5.1.2, 6.3.5.5). Catalysed by glutaminase: 112561625; carbamoyl-phosphate synthase / aspartate carbamoyltransferase / dihydroorotase: 112573344.
  2-Oxoglutaramate <=> 2-Oxoglutarate. 2-Oxoglutaramate + H2O <=> 2-Oxoglutarate + Ammonia (R00269, EC 3.5.1.3). Catalysed by omega-amidase: 112567997.
  L-Glutamate <=> (S)-1-Pyrroline-5-carboxylate. (S)-1-Pyrroline-5-carboxylate + NAD+ + 2 H2O <=> L-Glutamate + NADH + H+ (R00707, EC 1.2.1.88). Catalysed by 1-pyrroline-5-carboxylate dehydrogenase: 112556872.
  2-Oxoglutarate <=> L-Glutamate. L-Glutamate + NAD+ + H2O <=> 2-Oxoglutarate + Ammonia + NADH + H+ (R00243, EC 1.4.1.3). Catalysed by glutamate dehydrogenase (NAD(P)+): 112562857.
  Glycine + 2-Oxoglutarate <=> Glyoxylate + L-Glutamate. Glycine + H2O + Oxygen <=> Glyoxylate + Ammonia + Hydrogen peroxide (R00366, EC 1.4.3.3). Catalysed by D-amino-acid oxidase: 112573874.
  Glyoxylate <=> Glycolate. Glycolate + NADP+ <=> Glyoxylate + NADPH + H+ (R00465, EC 1.1.1.79). Catalysed by glyoxylate/hydroxypyruvate reductase: 112556418, 112556481, 112556482, 112556959, 112557523, 112559441, 112567491.
  Glyoxylate <=> (4R)-4-Hydroxy-2-oxoglutarate. (4R)-4-Hydroxy-2-oxoglutarate <=> Pyruvate + Glyoxylate (R00471, EC 4.1.3.16). Catalysed by 4-hydroxy-2-oxoglutarate aldolase: 112565420.
  (4R)-4-Hydroxy-2-oxoglutarate <=> L-erythro-4-Hydroxyglutamate. L-erythro-4-Hydroxyglutamate + 2-Oxoglutarate <=> (4R)-4-Hydroxy-2-oxoglutarate + L-Glutamate (R05052, EC 2.6.1.1). Catalysed by aspartate aminotransferase, cytoplasmic: 112564342; aspartate aminotransferase, mitochondrial: 112577058.
  L-erythro-4-Hydroxyglutamate <=> L-1-Pyrroline-3-hydroxy-5-carboxylate. L-1-Pyrroline-3-hydroxy-5-carboxylate + NAD+ + 2 H2O <=> L-erythro-4-Hydroxyglutamate + NADH + H+ (R04444, EC 1.2.1.88). Catalysed by 1-pyrroline-5-carboxylate dehydrogenase: 112556872.
  L-erythro-4-Hydroxyglutamate <=> L-1-Pyrroline-3-hydroxy-5-carboxylate. L-1-Pyrroline-3-hydroxy-5-carboxylate + NADP+ + 2 H2O <=> L-erythro-4-Hydroxyglutamate + NADPH + H+ (R04445, EC 1.2.1.88). Catalysed by 1-pyrroline-5-carboxylate dehydrogenase: 112556872.
  L-erythro-4-Hydroxyglutamate <=> L-4-Hydroxyglutamate semialdehyde. L-erythro-4-Hydroxyglutamate + NADH + H+ <=> L-4-Hydroxyglutamate semialdehyde + NAD+ + H2O (R05051, EC 1.2.1.88). Catalysed by 1-pyrroline-5-carboxylate dehydrogenase: 112556872.
  L-Serine + Glyoxylate <=> Glycine + Hydroxypyruvate. L-Serine + Pyruvate <=> Hydroxypyruvate + L-Alanine (R00585, EC 2.6.1.51). Catalysed by alanine-glyoxylate transaminase / serine-glyoxylate transaminase / serine-pyruvate transaminase: 112555075.
  Pyridoxine <=> Pyridoxine phosphate. ATP + Pyridoxine <=> ADP + Pyridoxine phosphate (R01909, EC 2.7.1.35). Catalysed by pyridoxine kinase: 112566253.
  Pyridoxine <=> Pyridoxine phosphate. Pyridoxine + Orthophosphate <=> Pyridoxine phosphate + H2O (R01911, EC 3.1.3.74). Catalysed by pyridoxal phosphate phosphatase PHOSPHO2: 112564507.
  Hydroxypyruvate <=> 2-Hydroxy-3-oxopropanoate (R01394, EC 5.3.1.22). Catalysed by hydroxypyruvate isomerase: 112574561.
  Glycine <=> L-2-Amino-3-oxobutanoic acid. Acetyl-CoA + Glycine <=> CoA + L-2-Amino-3-oxobutanoic acid (R00371, EC 2.3.1.29). Catalysed by glycine C-acetyltransferase: 112560699.
